Murein Recycling in an organism or community that the file does not name
Subsystem of SRR9206167.asm1 (Gibbons-Lab/2021_microbiome_course_data), a genome-scale metabolic model of an organism or community that the file does not name. It holds 23 reactions and 10 genes.
The model file names no subsystems; reactions are grouped by the subsystem or pathway that their identifiers have in BiGG, VMH, KEGG or MetaCyc, so a group may be only a fragment of its pathway.

1. L-alanyl-gamma-L-glutamate peptidase, EC 3.4.13.18
   L-alanine-L-glutamate + H2O → L-Alanine + L-Glutamate  (cytosol)
   Genes: k141_31_13
   Rhea 29335, 29336; MetaNetX MNXR101011

2. Murein D,D-endopeptidase (murein3px4p) (periplasm)
   H2O + Two disacharide linked murein units, tripeptide crosslinked tetrapeptide (A2pm->D-ala) (middle of chain) → Two linked disacharide tetrapeptide and tripeptide murein units (uncrosslinked, middle of chain)  (periplasm)
   Genes: k141_42_63
   MetaNetX MNXR101435

3. Murein lytic transglycosylase (murein4p3p) (periplasm)
   Two linked disacharide tetrapeptide and tripeptide murein units (uncrosslinked, middle of chain) → N-Acetyl-D-glucosamine(anhydrous)N-Acetylmuramyl-tripeptide + N-Acetyl-D-glucosamine(anhydrous)N-Acetylmuramyl-tetrapeptide  (periplasm)
   Genes: k141_51_104
   MetaNetX MNXR143246

4. N-Acetyl-D-glucosamine(anhydrous)N-Acetylmuramyl-tripeptide amidase (periplasm)
   N-Acetyl-D-glucosamine(anhydrous)N-Acetylmuramyl-tripeptide + H2O → L-alanine-D-glutamate-meso-2,6-diaminoheptanedioate + N-Acetyl-D-glucosamine(anhydrous)N-Acetylmuramic acid  (periplasm)
   Genes: k141_65_37
   MetaNetX MNXR95543

5. Tripeptide (LalaDgluMdap) transport via ABC system (periplasm)
   L-alanine-D-glutamate-meso-2,6-diaminoheptanedioate [periplasm] + ATP [cytosol] + H2O [cytosol] → L-alanine-D-glutamate-meso-2,6-diaminoheptanedioate [cytosol] + ADP [cytosol] + H+ [cytosol] + Phosphate [cytosol]
   MetaNetX MNXR94970

6. UDP-N-acetylmuramate:L-alanyl-gamma-D-glutamyl-meso-diaminopimelate ligase
   L-alanine-D-glutamate-meso-2,6-diaminoheptanedioate + ATP + UDP-N-acetylmuramate → ADP + H+ + Phosphate + UDP-N-acetylmuramoyl-L-alanyl-D-gamma-glutamyl-meso-2,6-diaminopimelate  (cytosol)
   Genes: k141_32_27
   MetaNetX MNXR143440

7. N-Acetyl-D-glucosamine(anhydrous)N-Acetylmuramyl-tetrapeptide amidase (periplasm)
   N-Acetyl-D-glucosamine(anhydrous)N-Acetylmuramyl-tetrapeptide + H2O → L-alanine-D-glutamate-meso-2,6-diaminoheptanedioate-D-alanine + N-Acetyl-D-glucosamine(anhydrous)N-Acetylmuramic acid  (periplasm)
   Genes: k141_65_37
   MetaNetX MNXR95546

8. Tetrapeptide (LalaDgluMdapDala) transport via ABC system (periplasm)
   L-alanine-D-glutamate-meso-2,6-diaminoheptanedioate-D-alanine [periplasm] + ATP [cytosol] + H2O [cytosol] → L-alanine-D-glutamate-meso-2,6-diaminoheptanedioate-D-alanine [cytosol] + ADP [cytosol] + H+ [cytosol] + Phosphate [cytosol]
   MetaNetX MNXR95050

9. Tetrapeptide L,D-carboxypeptidase
   L-alanine-D-glutamate-meso-2,6-diaminoheptanedioate-D-alanine + H2O → L-alanine-D-glutamate-meso-2,6-diaminoheptanedioate + D-Alanine  (cytosol)
   Genes: k141_53_112
   MetaNetX MNXR95049

10. UDP-N-acetylmuramate:L-alanyl-gamma-D-glutamyl-meso-diaminopimelate-D-alanine ligase
   L-alanine-D-glutamate-meso-2,6-diaminoheptanedioate-D-alanine + ATP + UDP-N-acetylmuramate → ADP + H+ + Phosphate + UDP-N-acetylmuramoyl-L-alanyl-D-gamma-glutamyl-meso-2,6-diaminopimelate-D-alanine  (cytosol)
   Genes: k141_32_27
   MetaNetX MNXR143441

11. UDP-N-acetylmuramoyl-L-alanyl-D-gamma-glutamyl-meso-2,6-diaminopimelate-D-alanine L,D-carboxypeptidase
   H2O + UDP-N-acetylmuramoyl-L-alanyl-D-gamma-glutamyl-meso-2,6-diaminopimelate-D-alanine → D-Alanine + UDP-N-acetylmuramoyl-L-alanyl-D-gamma-glutamyl-meso-2,6-diaminopimelate  (cytosol)
   Genes: k141_53_112
   MetaNetX MNXR105116

12. GlcNAc-anhMurNAc tetrapeptide transport in via proton symport (periplasm)
   N-Acetyl-D-glucosamine(anhydrous)N-Acetylmuramyl-tetrapeptide [periplasm] + H+ [periplasm] → N-Acetyl-D-glucosamine(anhydrous)N-Acetylmuramyl-tetrapeptide [cytosol] + H+ [cytosol]
   MetaNetX MNXR95549

13. N-Acetyl-D-glucosamine(anhydrous)N-Acetylmuramyl-tetrapeptide L,D-carboxypeptidase
   N-Acetyl-D-glucosamine(anhydrous)N-Acetylmuramyl-tetrapeptide + H2O → D-Alanine + N-Acetyl-D-glucosamine(anhydrous)N-Acetylmuramyl-tripeptide  (cytosol)
   Genes: k141_53_112
   MetaNetX MNXR95547

14. N-Acetyl-D-glucosamine(anhydrous)N-Acetylmuramyl-tripeptide beta -1,4-N-acetylglucosaminidase
   N-Acetyl-D-glucosamine(anhydrous)N-Acetylmuramyl-tripeptide + H2O → N-Acetyl-D-glucosamine + 1,6-anhydrous-N-Acetylmuramyl-tripeptide  (cytosol)
   Genes: k141_21_72
   MetaNetX MNXR95544

15. N-acetylglucosamine kinase, EC 2.7.1.59
   N-Acetyl-D-glucosamine + ATP → N-Acetyl-D-glucosamine 6-phosphate + ADP + H+  (cytosol)
   Rhea 17417, 17418; KEGG R01201; MetaNetX MNXR95249

16. Anhydrous-N-Acetylmuramyl-tripeptide amidase
   1,6-anhydrous-N-Acetylmuramyl-tripeptide + H2O → L-alanine-D-glutamate-meso-2,6-diaminoheptanedioate + 1,6-anhydrous-N-Acetylmuramate  (cytosol)
   MetaNetX MNXR95792

17. 1,6-anhydrous-N-Acetylmuramate kinase
   1,6-anhydrous-N-Acetylmuramate + ATP + H2O → N-acetylmuramate 6-phosphate + ADP + H+  (cytosol)
   MetaNetX MNXR95840

18. Murein D,D-endopeptidase (murein4px4px4p) (periplasm)
   H2O + Three disacharide linked murein units (tetrapeptide crosslinked tetrapeptide (A2pm->D-ala) & tetrapeptide corsslinked tetrapeptide (A2pm->D-ala)) (middle of chain) → Three disacharide linked murein units (tetrapeptide crosslinked tetrapeptide (A2pm->D-ala), one uncrosslinked tetrapaptide) (middle of chain)  (periplasm)
   Genes: k141_42_63
   MetaNetX MNXR143211

19. Murein lytic transglycosylase (murein4px4p4p) (periplasm)
   Three disacharide linked murein units (tetrapeptide crosslinked tetrapeptide (A2pm->D-ala), one uncrosslinked tetrapaptide) (middle of chain) → N-Acetyl-D-glucosamine(anhydrous)N-Acetylmuramyl-tetrapeptide + Two disacharide linked murein units, tetrapeptide corsslinked tetrapeptide (A2pm->D-ala) (middle of chain)  (periplasm)
   Genes: k141_51_104
   MetaNetX MNXR143248

20. Murein D,D-endopeptidase (murein4px4p) (periplasm)
   H2O + Two disacharide linked murein units, tetrapeptide corsslinked tetrapeptide (A2pm->D-ala) (middle of chain) → Two linked disacharide tetrapeptide murein units (uncrosslinked, middle of chain)  (periplasm)
   Genes: k141_42_63
   MetaNetX MNXR143210

21. Murein lytic transglycosylase (murein4p4p) (periplasm)
   Two linked disacharide tetrapeptide murein units (uncrosslinked, middle of chain) → 2 N-Acetyl-D-glucosamine(anhydrous)N-Acetylmuramyl-tetrapeptide  (periplasm)
   Genes: k141_51_104
   MetaNetX MNXR143245

22. Murein L,D-endopeptidase (murein3px3p) (periplasm)
   H2O + Two disacharide linked murein units, tripeptide crosslinked tripeptide (A2pm->A2pm) (middle of chain) → Two linked disacharide tripeptide murein units (uncrosslinked, middle of chain)  (periplasm)
   Genes: k141_30_47 or k141_45_10 or k141_57_166
   MetaNetX MNXR143242

23. Murein lytic transglycosylase (murein3p3p) (periplasm)
   Two linked disacharide tripeptide murein units (uncrosslinked, middle of chain) → 2 N-Acetyl-D-glucosamine(anhydrous)N-Acetylmuramyl-tripeptide  (periplasm)
   Genes: k141_51_104
   MetaNetX MNXR143247